One subsystem of 216816.0 (lanl/friendlyNets), a genome-scale metabolic model of Bifidobacterium longum: 18 reactions and 15 genes.
The model file names no subsystems; reactions are grouped by the subsystem or pathway that their identifiers have in BiGG, VMH, KEGG or MetaCyc, so a group may be only a fragment of its pathway.

reaction | equation | compartment | EC | gene rule | PMID
L-arogenate:NADP+ oxidoreductase | Pretyrosine + NADP -> L-Tyrosine + NADPH + CO2 | cytosol | 1.3.1.78, 1.3.1.79 | SDO45740.1 | -
ATP:shikimate 3-phosphotransferase | Shikimate + ATP -> 3-phosphoshikimate + ADP + H+ | cytosol | 2.7.1.71 | SDO53061.1 | -
Phosphoenolpyruvate:3-phosphoshikimate 5-O-(1-carboxyvinyl)-transferase | Phosphoenolpyruvate + 3-phosphoshikimate <-> Phosphate + 5-O--1-Carboxyvinyl-3-phosphoshikimate | cytosol | 2.5.1.19 | SDO55363.1 | -
5-O-(1-Carboxyvinyl)-3-phosphoshikimate phosphate-lyase (chorismate-forming) | 5-O--1-Carboxyvinyl-3-phosphoshikimate -> Phosphate + Chorismate | cytosol | 4.2.3.5 | SDO53085.1 | -
Chorismate pyruvate-lyase (amino-accepting) | L-Glutamine + Chorismate -> Anthranilate + Pyruvate + L-Glutamate + H+ | cytosol | 4.1.3.27 | SDO47497.1 and SDO30185.1 | -
N-(5-Phospho-D-ribosyl)anthranilate:pyrophosphate phosphoribosyl-transferase | Anthranilate + PRPP -> N-5-phosphoribosyl-anthranilate + PPi + H+ | cytosol | 2.4.2.18 | SDO46455.1 | -
Chorismate pyruvatemutase | Chorismate -> Prephenate | cytosol | 5.4.99.5 | SDO45721.1 or SDO66985.1 | -
Prephenate:NAD+ oxidoreductase(decarboxylating) | Prephenate + NAD -> p-hydroxyphenylpyruvate + NADH + CO2 | cytosol | 1.3.1.12 | SDO55363.1 | -
prephenate hydro-lyase (decarboxylating; phenylpyruvate-forming) | H+ + Prephenate -> Phenylpyruvate + H2O + CO2 | cytosol | 4.2.1.51, 4.2.1.91 | SDO45721.1 or SDO66985.1 | -
chorismate pyruvate-lyase (amino-accepting; anthranilate-forming) | NH3 + Chorismate -> H2O + Pyruvate + H+ + Anthranilate | cytosol | 4.1.3.27 | SDO47497.1 and SDO30185.1 | -
Shikimate:NADP+ 3-oxidoreductase | NADP + Shikimate <-> 3-Dehydroshikimate + NADPH + H+ | cytosol | 1.1.1.25, 1.1.1.282 | SDO47889.1 | -
Phosphoenolpyruvate:D-erythrose-4-phosphate C-(1-carboxyvinyl)transferase (phosphate hydrolysing, 2-carboxy-2-oxoethyl-forming) | H2O + Phosphoenolpyruvate + D-Erythrose4-phosphate -> Phosphate + DAHP | cytosol | 2.5.1.54, 4.1.2.15 | SDO65742.1 or SDO65725.1 | -
2-Dehydro-3-deoxy-D-arabino-heptonate 7-phosphate phosphate-lyase (cyclyzing) | DAHP -> 5-Dehydroquinate + Phosphate | cytosol | 4.2.3.4 | SDO53061.1 | -
3-Dehydroquinate hydro-lyase | 5-Dehydroquinate -> H2O + 3-Dehydroshikimate | cytosol | 4.2.1.10 | SDO53040.1 | -
1-(2-Carboxyphenylamino)-1-deoxy-D-ribulose-5-phosphate carboxy-lyase(cyclizing) | 1-(2-carboxyphenylamino)-1-deoxyribulose 5-phosphate + H+ -> H2O + CO2 + Indoleglycerol phosphate | cytosol | 4.1.1.48 | SDO50877.1 | -
(1S,2R)-1-C-(indol-3-yl)glycerol 3-phosphate D-glyceraldehyde-3-phosphate-lyase | Indoleglycerol phosphate <-> Glyceraldehyde3-phosphate + indol | cytosol | 4.1.2.8, 4.2.1.20 | SDO50877.1 and SDO50865.1 | -
L-serine hydro-lyase (adding indole; L-tryptophan-forming) | L-Serine + indol -> L-Tryptophan + H2O | cytosol | 4.2.1.122, 4.2.1.20 | SDO50877.1 and SDO50865.1 | -
L-arogenate:NAD+ oxidoreductase | NAD + Pretyrosine -> NADH + CO2 + L-Tyrosine | cytosol | 1.3.1.43, 1.3.1.79 | SDO45740.1 | -

Genes: SDO50877.1, SDO50865.1, SDO45740.1, SDO53061.1, SDO55363.1, SDO47497.1, SDO30185.1, SDO45721.1, SDO66985.1, SDO47889.1, SDO53085.1, SDO46455.1, SDO53040.1, SDO65742.1, SDO65725.1

Subsystem: Phenylalanine, tyrosine and tryptophan biosynthesis